One subsystem of E. coli iJR904 (bioasp/meneco-pp), a genome-scale metabolic model of an organism or community that the file does not name: 61 reactions.
The model file names no subsystems; reactions are grouped by the subsystem or pathway that their identifiers have in BiGG, VMH, KEGG or MetaCyc, so a group may be only a fragment of its pathway.

1. Acetoacetate transport via proton symport
   Acetoacetate [extraorganism] + H+ [extraorganism] <=> H+ [cytosol] + Acetoacetate [cytosol]

2. Acetaldehyde reversible transport
   Acetaldehyde [extraorganism] <=> Acetaldehyde [cytosol]

3. N-acetylneuraminate proton symport
   N-Acetylneuraminate [extraorganism] + H+ [extraorganism] => H+ [cytosol] + N-Acetylneuraminate [cytosol]

4. Acetate reversible transport via proton symport
   Acetate [extraorganism] + H+ [extraorganism] <=> Acetate [cytosol] + H+ [cytosol]

5. ADEt2r
   Adenine [extraorganism] + H+ [extraorganism] <=> H+ [cytosol] + Adenine [cytosol]

6. L alanine reversible transport via proton symport
   ala-L [extraorganism] + H+ [extraorganism] <=> H+ [cytosol] + ala-L [cytosol]

7. Aspartate transport via proton symport (2 H)
   asp-L [extraorganism] + 2 H+ [extraorganism] => 2 H+ [cytosol] + asp-L [cytosol]

8. L-asparate transport via proton symport (3 H)
   asp-L [extraorganism] + 3 H+ [extraorganism] => 3 H+ [cytosol] + asp-L [cytosol]

9. Butyrate transport via proton symport, reversible
   Butyrate (n-C4:0) [extraorganism] + H+ [extraorganism] <=> Butyrate (n-C4:0) [cytosol] + H+ [cytosol]

10. Lysine/Cadaverine antiporter
   1,5-Diaminopentane [cytosol] + H+ [extraorganism] + lys-L [extraorganism] => H+ [cytosol] + 1,5-Diaminopentane [extraorganism] + lys-L [cytosol]

11. Cob(1)alamin transport via ABC system, EC 3.6.3.33
   ATP C10H12N5O13P3 [cytosol] + Cob(I)alamin [extraorganism] + H2O [cytosol] => ADP C10H12N5O10P2 [cytosol] + H+ [cytosol] + Cob(I)alamin [cytosol] + Phosphate [cytosol]

12. CO2 transporter via diffusion
   CO2 [extraorganism] <=> CO2 [cytosol]

13. Carnitine/butyrobetaine antiporter
   L-Carnitine [extraorganism] + Gamma-butyrobetaine [cytosol] => Gamma-butyrobetaine [extraorganism] + L-Carnitine [cytosol]

14. CYTDt2r
   Cytidine [extraorganism] + H+ [extraorganism] <=> H+ [cytosol] + Cytidine [cytosol]

15. Deoxyadenosine transport in via proton symport
   dad-2 [extraorganism] + H+ [extraorganism] => H+ [cytosol] + dad-2 [cytosol]

16. M-diaminopimelic acid ABC transport
   Meso-2,6-Diaminoheptanedioate [extraorganism] + ATP C10H12N5O13P3 [cytosol] + H2O [cytosol] => ADP C10H12N5O10P2 [cytosol] + H+ [cytosol] + Phosphate [cytosol] + Meso-2,6-Diaminoheptanedioate [cytosol]

17. Deoxycytidine transport in via proton symport
   Deoxycytidine [extraorganism] + H+ [extraorganism] => H+ [cytosol] + Deoxycytidine [cytosol]

18. Deoxyinosine transport in via proton symport
   Deoxyinosine [extraorganism] + H+ [extraorganism] => H+ [cytosol] + Deoxyinosine [cytosol]

19. DSERt2r
   H+ [extraorganism] + ser-D [extraorganism] <=> H+ [cytosol] + ser-D [cytosol]

20. Deoxyuridine transport in via proton symport
   Deoxyuridine [extraorganism] + H+ [extraorganism] => H+ [cytosol] + Deoxyuridine [cytosol]

21. D lactate transport via proton symport
   H+ [extraorganism] + lac-D [extraorganism] <=> H+ [cytosol] + lac-D [cytosol]

22. Formate transport via diffusion
   Formate [extraorganism] <=> Formate [cytosol]

23. Fucose 1-phosphate transport via phosphate antiport
   fuc1p-L [extraorganism] + 2 Phosphate [cytosol] => 2 Phosphate [extraorganism] + fuc1p-L [cytosol]

24. L-fucose transport via proton symport
   fuc-L [extraorganism] + H+ [extraorganism] <=> H+ [cytosol] + fuc-L [cytosol]

25. Fumarate transport via proton symport (2 H)
   Fumarate [extraorganism] + 2 H+ [extraorganism] => 2 H+ [cytosol] + Fumarate [cytosol]

26. D-glucose transport in via proton symport
   glc-D [extraorganism] + H+ [extraorganism] => H+ [cytosol] + glc-D [cytosol]

27. Glyceraldehyde facilitated diffusion
   D-Glyceraldehyde [extraorganism] <=> D-Glyceraldehyde [cytosol]

28. Glycolate transport via proton symport, reversible
   Glycolate C2H3O3 [extraorganism] + H+ [extraorganism] <=> H+ [cytosol] + Glycolate C2H3O3 [cytosol]

29. Glycerol transport via channel
   Glycerol [cytosol] <=> Glycerol [extraorganism]

30. Glycine reversible transport via proton symport
   Glycine [extraorganism] + H+ [extraorganism] <=> H+ [cytosol] + Glycine [cytosol]

31. Guanosine transport in via proton symport
   Guanosine [extraorganism] + H+ [extraorganism] => H+ [cytosol] + Guanosine [cytosol]

32. Guanine transport
   Guanine [extraorganism] <=> Guanine [cytosol]

33. GUAt2
   Guanine [extraorganism] + H+ [extraorganism] => H+ [cytosol] + Guanine [cytosol]

34. H2O transport via diffusion
   H2O [extraorganism] <=> H2O [cytosol]

35. Hypoxanthine transport
   Hypoxanthine [extraorganism] <=> Hypoxanthine [cytosol]

36. Indole transport via proton symport, reversible
   H+ [extraorganism] + Indole [extraorganism] <=> Indole [cytosol] + H+ [cytosol]

37. Potassium reversible transport  via proton symport
   H+ [extraorganism] + Potassium [extraorganism] <=> H+ [cytosol] + Potassium [cytosol]

38. L lactate reversible transport via proton symport
   H+ [extraorganism] + lac-L [extraorganism] <=> H+ [cytosol] + lac-L [cytosol]

39. Maltopentaose transport via ABC system
   ATP C10H12N5O13P3 [cytosol] + H2O [cytosol] + Maltopentaose [extraorganism] => ADP C10H12N5O10P2 [cytosol] + H+ [cytosol] + Phosphate [cytosol] + Maltopentaose [cytosol]

40. Maltotetraose transport via ABC system, EC 3.6.3
   ATP C10H12N5O13P3 [cytosol] + H2O [cytosol] + Maltotetraose [extraorganism] => ADP C10H12N5O10P2 [cytosol] + H+ [cytosol] + Maltotetraose [cytosol] + Phosphate [cytosol]

41. Malate transport via proton symport (2 H)
   2 H+ [extraorganism] + mal-L [extraorganism] => 2 H+ [cytosol] + mal-L [cytosol]

42. Mannose-6-phosphate transport via phosphate antiport
   D-Mannose 6-phosphate [extraorganism] + 2 Phosphate [cytosol] => 2 Phosphate [extraorganism] + D-Mannose 6-phosphate [cytosol]

43. Sodium proton antiporter  HNA is 11
   H+ [extraorganism] + Sodium [cytosol] <=> H+ [cytosol] + Sodium [extraorganism]

44. Sodium proton antiporter (H:NA is 1.5)
   3 H+ [extraorganism] + 2 Sodium [cytosol] => 3 H+ [cytosol] + 2 Sodium [extraorganism]

45. NMN permease
   NMN C11H14N2O8P [extraorganism] => NMN C11H14N2O8P [cytosol]

46. O2 transport  diffusion
   O2 [extraorganism] <=> O2 [cytosol]

47. Phosphate reversible transport via symport
   H+ [extraorganism] + Phosphate [extraorganism] <=> H+ [cytosol] + Phosphate [cytosol]

48. Pantothenate sodium symporter
   Sodium [extraorganism] + (R)-Pantothenate [extraorganism] => Sodium [cytosol] + (R)-Pantothenate [cytosol]

49. Na+/Proline-L symporter
   Sodium [extraorganism] + pro-L [extraorganism] => pro-L [cytosol] + Sodium [cytosol]

50. Putrescine/ornithine antiporter
   Ornithine [cytosol] + Putrescine [extraorganism] <=> Putrescine [cytosol] + Ornithine [extraorganism]

51. PTRCt2r
   H+ [extraorganism] + Putrescine [extraorganism] <=> Putrescine [cytosol] + H+ [cytosol]

52. PYRt2r
   H+ [extraorganism] + Pyruvate [extraorganism] <=> Pyruvate [cytosol] + H+ [cytosol]

53. L-serine via sodium symport
   Sodium [extraorganism] + ser-L [extraorganism] => Sodium [cytosol] + ser-L [cytosol]

54. L-threonine  via sodium symport
   Sodium [extraorganism] + thr-L [extraorganism] => thr-L [cytosol] + Sodium [cytosol]

55. Urea transport via facilitate diffusion
   Urea CH4N2O [extraorganism] <=> Urea CH4N2O [cytosol]

56. Uridine transport in via proton symport
   H+ [extraorganism] + Uridine [extraorganism] => H+ [cytosol] + Uridine [cytosol]

57. URIt2r
   H+ [extraorganism] + Uridine [extraorganism] <=> H+ [cytosol] + Uridine [cytosol]

58. Xanthine reversible transport
   Xanthine [extraorganism] <=> Xanthine [cytosol]

59. XTSNt2r
   H+ [extraorganism] + Xanthosine [extraorganism] <=> H+ [cytosol] + Xanthosine [cytosol]

60. Citrate transport via succinate antiport
   Citrate [extraorganism] + Succinate [cytosol] => Succinate [extraorganism] + Citrate [cytosol]

61. Succinate transport via proton symport (2 H)
   2 H+ [extraorganism] + Succinate [extraorganism] => Succinate [cytosol] + 2 H+ [cytosol]

Subsystem: Transport, extracellular